Pseudomonas putida GB-1 (ModelSEED/ProjectNotebooks): Fatty Acid Degradation
Organism: Pseudomonas putida
5 reactions and 10 genes.
The model file names no subsystems; reactions are grouped by the subsystem or pathway that their identifiers have in BiGG, VMH, KEGG or MetaCyc, so a group may be only a fragment of its pathway.

1. Acetyl-CoA:acetyl-CoA C-acetyltransferase, EC 2.3.1.9
   2 Acetyl-CoA ⇌ CoA + Acetoacetyl-CoA  (cytosol)
   Genes: peg_4599 or peg_1828 or peg_1664 or peg_2134 or peg_622

2. (S)-3-Hydroxybutanoyl-CoA:NAD+ oxidoreductase, EC 1.1.1.211, 1.1.1.35
   (S)-3-Hydroxybutyryl-CoA + NAD ⇌ H+ + NADH + Acetoacetyl-CoA  (cytosol)
   Genes: peg_1663 or peg_323

3. (S)-3-Hydroxybutanoyl-CoA 3-epimerase, EC 5.1.2.3
   (S)-3-Hydroxybutyryl-CoA ⇌ (R)-3-Hydroxybutanoyl-CoA  (cytosol)
   Genes: peg_1663

4. (S)-3-Hydroxybutanoyl-CoA hydro-lyase, EC 4.2.1.-, 4.2.1.17, 4.2.1.55
   (S)-3-Hydroxybutyryl-CoA ⇌ H2O + Crotonyl-CoA  (cytosol)
   Genes: peg_2165 or peg_2159 or peg_1663

5. Butanoyl-CoA:oxygen 2-oxidoreductase, EC 1.3.3.6, 1.3.8.1, 1.3.99.-
   FAD + Butyryl-CoA ⇌ Crotonyl-CoA + FADH2  (cytosol)
   Genes: peg_3637

Genes: peg_4599, peg_1828, peg_1664, peg_2134, peg_622, peg_1663, peg_323, peg_2165, peg_2159, peg_3637